Tropane, piperidine and pyridine alkaloid biosynthesis in Sinorhizobium meliloti Rm41
Subsystem of Path2Models BMID000000142672, a genome-scale metabolic model of Sinorhizobium meliloti Rm41. It holds 3 reactions and 8 genes.
The model assigns no subsystems; reactions are grouped by the KEGG pathway of their KEGG reaction, so a group may be only a fragment of its pathway. Arrows are two-way because the pipeline did not curate directions.

1. L-Phenylalanine:2-oxoglutarate aminotransferase (MNXR32168_i), EC 2.6.1.1, 2.6.1.24, 2.6.1.42, 2.6.1.5, 2.6.1.57, 2.6.1.58, 2.6.1.60, 2.6.1.7, 2.6.1.9
   2-oxoglutarate + L-phenylalanine <=> keto-phenylpyruvate + L-glutamate  (intracellular)
   Genes: BN406_03438 or BN406_00708 or BN406_02520 or BN406_03069 or BN406_03628 or BN406_02175 or BN406_03087
   KEGG R00694

2. L-phenylalanine:pyruvate aminotransferase (MNXR8072_i), EC 2.6.1.58
   pyruvate + L-phenylalanine <=> keto-phenylpyruvate + L-alanine zwitterion  (intracellular)
   Genes: BN406_00708 or BN406_02175 or BN406_02520 or BN406_03069 or BN406_03087 or BN406_03438 or BN406_03628
   KEGG R00692

3. putrescine:putrescine 4-aminobutyltransferase (ammonia-forming) (MNXR3050_i), EC 2.5.1.44
   NH4(+) + sym-homospermidinium(3+) <=> 2 putrescine  (intracellular)
   Genes: BN406_02658
   KEGG R00018